One subsystem of Results_151012_ethanol_0.25_iMM904_NADcorrected_1127_FTHFLm_YPEtoh_g_m_n_c (tlawrence3/Tasmanian-Devil), a genome-scale metabolic model of Saccharomyces cerevisiae S288C: 6 reactions and 24 genes.
The model file names no subsystems; reactions are grouped by the subsystem or pathway that their identifiers have in BiGG, VMH, KEGG or MetaCyc, so a group may be only a fragment of its pathway.

- Ubiquinol_6 => Ubiquinone_6 in the mitochondrion. Ubiquinol 6 cytochrome c reductase, encoded by ((COB and COR1 and QCR7 and RIP1 and QCR6 and QCR9 and QCR10 and QCR8 and CYT1 and QCR2) and CYC7) or ((COB and COR1 and QCR7 and RIP1 and QCR6 and QCR9 and QCR10 and QCR8 and CYT1 and QCR2) and CYC1).
- Formate [cytosol] + Ubiquinone_6 [mitochondrion] => CO2 [cytosol] + Ubiquinol_6 [mitochondrion]. Formate  dehydrogenase  cytosolicmitochondrial (EC 1.2.2.1), no gene assigned.
- Fumarate => Succinate in the mitochondrion. Fumarate reductase (EC 1.3.5.1), encoded by OSM1.
- Ubiquinone_6 => Ubiquinol_6 in the mitochondrion. NADH dehydrogenase  cytosolicmitochondrial (EC 1.6.99.3), encoded by NDE1 or NDE2.
- Ubiquinone_6 => Ubiquinol_6 in the mitochondrion. NADH dehydrogenase  mitochondrial (EC 1.6.99.3), encoded by NDI1 or ACP1.
- Ubiquinone_6 <=> Ubiquinol_6 in the mitochondrion. Succinate dehydrogenase  ubiquinone 6   mitochondrial (EC 1.3.5.1), encoded by (SDH4 and SDH3 and SDH1 and SDH2) or (SDH3 and SDH1 and SDH2 and SHH4) or (SDH4 and SDH1 and SDH2 and SHH3) or (SDH4 and SDH9 and SDH3 and SDH2).

Subsystem: Oxidative Phosphorylation